One subsystem of 712531.0 (lanl/friendlyNets), a genome-scale metabolic model of Selenomonas sp. oral taxon 137: 9 reactions and 8 genes.
The model file names no subsystems; reactions are grouped by the subsystem or pathway that their identifiers have in BiGG, VMH, KEGG or MetaCyc, so a group may be only a fragment of its pathway.

1. 5-methyltetrahydrofolate:NADP+ oxidoreductase, EC 1.5.1.20
   NADP + 5-Methyltetrahydrofolate <-> NADPH + 5-10-Methylenetetrahydrofolate + H+  (cytosol)
   Genes: EFR42028.1

2. 5,10-methylenetetrahydrofolate:NADP+ oxidoreductase, EC 1.5.1.5
   NADP + 5-10-Methylenetetrahydrofolate <-> 5-10-Methenyltetrahydrofolate + NADPH  (cytosol)
   Genes: EFR41868.1

3. 5,10-Methenyltetrahydrofolate 5-hydrolase(decyclizing), EC 3.5.4.9
   H2O + 5-10-Methenyltetrahydrofolate <-> H+ + 10-Formyltetrahydrofolate  (cytosol)
   Genes: EFR41868.1

4. rxn03005, EC 2.1.2.2
   N-Formyl-GAR + 2 H+ + Tetrahydrofolate <-> GAR + H2O + 5-10-Methenyltetrahydrofolate  (cytosol)
   Genes: EFR40490.1

5. S-Aminomethyldihydrolipoylprotein:(6S)-tetrahydrofolate aminomethyltransferase (ammonia-forming), EC 2.1.2.10
   H2O + 5-10-Methenyltetrahydrofolate <-> H+ + 5-Formyltetrahydrofolate  (cytosol)
   Genes: EFR39803.1 or EFR40840.1 or EFR39832.1

6. 5-Formyltetrahydrofolate cyclo-ligase (ADP-forming), EC 6.3.3.2
   5-Formyltetrahydrofolate + ATP -> ADP + Phosphate + 5-10-Methenyltetrahydrofolate  (cytosol)
   Genes: EFR41226.1

7. Dihydrofolate:NADP+ oxidoreductase, EC 1.5.1.3
   Folate + NADPH + H+ -> NADP + Dihydrofolate  (cytosol)

8. 5,6,7,8-Tetrahydrofolate:NADP+ oxidoreductase, EC 1.5.1.3
   NADPH + H+ + Dihydrofolate -> NADP + Tetrahydrofolate  (cytosol)

9. Formate:tetrahydrofolate ligase (ADP-forming), EC 6.3.4.3
   ATP + Formate + Tetrahydrofolate -> ADP + Phosphate + 10-Formyltetrahydrofolate  (cytosol)
   Genes: EFR41851.1

Subsystem: One carbon pool by folate